AGORA2 Lactobacillus salivarius NIAS840: Glycolysis/gluconeogenesis
Organism: Lactobacillus salivarius NIAS840
33 reactions and 50 genes.
Reactions are grouped by the subsystem they have in other AGORA2 strains.

1. 6-phospho-beta-glucosidase (6PHBG), EC 3.2.1.86
   H2O + Salicin 6-phosphate → 2-(Hydroxymethyl)phenol + D-Glucose 6-phosphate  (cytoplasm)
   Genes: NIAS840_RS03185 or WP_003705554.1

2. alpha-D-Glucose 6-phosphate ketol-isomerase (G6PI), EC 5.3.1.9
   D-Glucose 6-phosphate ⇌ beta-D-glucose 6-phosphate  (cytoplasm)
   Genes: PTA89_RS02655 [WP_003699746.1] or NIAS840_RS04680

3. beta-D-Glucose 6-phosphate ketol-isomerase (G6PI3), EC 5.3.1.9
   beta-D-glucose 6-phosphate ⇌ D-Fructose 6-phosphate  (cytoplasm)
   Genes: NIAS840_RS04680 or PTA89_RS02655 [WP_003699746.1]

4. Phosphofructokinase (PFK), EC 2.7.1.11
   ATP + D-Fructose 6-phosphate → ADP + D-Fructose 1,6-bisphosphate + H+  (cytoplasm)
   Genes: 1029822.3.1243_22.peg

5. Fructose-Bisphosphate Aldolase (FBA), EC 4.1.2.13
   D-Fructose 1,6-bisphosphate ⇌ Dihydroxyacetone phosphate + Glyceraldehyde 3-phosphate  (cytoplasm)
   Genes: 1029822.3.814_5.peg

6. Triose-Phosphate Isomerase (TPI), EC 5.3.1.1
   Dihydroxyacetone phosphate ⇌ Glyceraldehyde 3-phosphate  (cytoplasm)
   Genes: 1029822.3.1514_45.peg

7. Glyceraldehyde-3-Phosphate Dehydrogenase (GAPD), EC 1.2.1.12, 1.2.1.59
   Glyceraldehyde 3-phosphate + NAD+ + phosphate ⇌ 3-Phospho-D-glyceroyl phosphate + H+ + NADH  (cytoplasm)
   Genes: 1029822.3.1512_11.peg

8. Acylphosphatase (ACYP), EC 3.6.1.7
   3-Phospho-D-glyceroyl phosphate + H2O → 3-Phospho-D-glycerate + H+ + phosphate  (cytoplasm)
   Genes: NIAS840_RS04980

9. Phosphoglycerate Kinase (PGK), EC 2.7.2.3
   3-Phospho-D-glycerate + ATP ⇌ 3-Phospho-D-glyceroyl phosphate + ADP  (cytoplasm)
   Genes: 1029822.3.1513_30.peg

10. Diphosphoglyceromutase (DPGM), EC 5.4.2.4
   3-Phospho-D-glyceroyl phosphate ⇌ 2,3-bisphosphonato-D-glycerate(5-) + H+  (cytoplasm)
   Genes: NIAS840_RS07905

11. D-Glyceraldehyde-3-phosphate:NADP+ oxidoreductase(phosphorylating) (GAPD_NADP), EC 1.2.1.13, 1.2.1.59
   Glyceraldehyde 3-phosphate + NADP+ + phosphate ⇌ 3-Phospho-D-glyceroyl phosphate + H+ + NADPH  (cytoplasm)
   Genes: 1029822.3.281_12.peg

12. Phosphoglycerate Mutase (PGM), EC 5.4.2.1, 5.4.2.11, 5.4.2.12
   D-Glycerate 2-phosphate ⇌ 3-Phospho-D-glycerate  (cytoplasm)
   Genes: 1029822.3.1440_33.peg or 1029822.3.467_33.peg or 1029822.3.482_33.peg

13. Fructose-Bisphosphatase (FBP), EC 3.1.3.11
   D-Fructose 1,6-bisphosphate + H2O → D-Fructose 6-phosphate + phosphate  (cytoplasm)
   Genes: 1029822.3.1806_9.peg

14. Glucose-6-Phosphate Isomerase (PGI), EC 5.3.1.9
   D-Glucose 6-phosphate ⇌ D-Fructose 6-phosphate  (cytoplasm)
   Genes: 1029822.3.868_27.peg

15. phosphoglucomutase (PGMT2), EC 5.4.2.2
   beta D-Glucose 1-phosphate ⇌ beta-D-glucose 6-phosphate  (cytoplasm)
   Genes: pgmB [WP_003705156.1] or NIAS840_RS01380 or NIAS840_RS01380 or pgmB [WP_003705156.1]

16. Phosphoglucomutase (PGMT), EC 5.4.2.2, 5.4.2.5, 5.4.2.8
   D-Glucose 1-phosphate ⇌ D-Glucose 6-phosphate  (cytoplasm)
   Genes: WP_003706547.1 or NIAS840_RS01380 or pgmB [WP_003705156.1]

17. Salicin 6 phosphate glucohydrolase (6PHBG2), EC 3.2.1.86
   H2O + Salicin 6-phosphate → 2-(Hydroxymethyl)phenol + beta-D-glucose 6-phosphate  (cytoplasm)
   Genes: NIAS840_RS03185 or WP_003705554.1 or WP_003705554.1 or NIAS840_RS03185

18. Arbutin 6-phosphate glucohydrolase (AB6PGH), EC 3.2.1.86
   Arbutin 6-phosphate + H2O → D-Glucose 6-phosphate + Hydroquinone  (cytoplasm)
   Genes: NIAS840_RS03185 or WP_003705554.1

19. Arbutin 6-phosphate glucohydrolase (AB6PGH2), EC 3.2.1.86
   Arbutin 6-phosphate + H2O → beta-D-glucose 6-phosphate + Hydroquinone  (cytoplasm)
   Genes: NIAS840_RS03185 or WP_003705554.1 or WP_003705554.1 or NIAS840_RS03185

20. alpha-D-Hexose 1-phosphate 1,6-phosphomutase (AHPPM)
   alpha-D-Hexose 1-phosphate ⇌ alpha-D-Hexose 6-phosphate  (cytoplasm)
   Genes: NIAS840_RS01380 or pgmB [WP_003705156.1]

21. alcohol dehydrogenase (ethanol) (ALCD2x), EC 1.1.1.1, 1.1.1.71
   Ethanol + NAD+ ⇌ Acetaldehyde + H+ + NADH  (cytoplasm)
   Genes: NIAS840_RS09430 or NIAS840_RS03450 or NIAS840_RS03450 or NIAS840_RS09430

22. 6-phospho-beta-glucosidase (BGLA1), EC 3.2.1.86
   6-Phospho-beta-D-glucosyl-(1,4)-D-glucose + H2O → D-Glucose 6-phosphate + D-glucose  (cytoplasm)
   Genes: NIAS840_RS03185 or WP_003705554.1 or WP_003705554.1 or NIAS840_RS03185

23. aldose 1-epimerase (glucose), reversible (GALM1r), EC 5.1.3.3
   beta D-glucose ⇌ D-glucose  (cytoplasm)
   Genes: NIAS840_RS01390 or NIAS840_RS02445

24. Hexokinase (D-Glucose:ATP) (HEX1), EC 2.7.1.1, 2.7.1.2
   ATP + D-glucose → ADP + D-Glucose 6-phosphate + H+  (cytoplasm)
   Genes: NIAS840_RS05110 or PTA89_RS03105 [WP_003705940.1] or PTA89_RS09575 [WP_003699389.1]

25. Enolase (ENO), EC 4.2.1.11
   D-Glycerate 2-phosphate ⇌ H2O + Phosphoenolpyruvate  (cytoplasm)
   Genes: 1029822.3.1515_3.peg

26. Pyruvate Kinase (PYK), EC 2.7.1.40
   ADP + H+ + Phosphoenolpyruvate → ATP + Pyruvate  (cytoplasm)
   Genes: 1029822.3.1244_36.peg

27. L-Lactate Dehydrogenase (LDH_L), EC 1.1.1.27
   L-lactate + NAD+ ⇌ H+ + NADH + Pyruvate  (cytoplasm)
   Genes: PTA89_RS08135 [WP_003705504.1] or NIAS840_RS02940 or PTA89_RS07015 [WP_003705269.1] or NIAS840_RS05830 or NIAS840_RS01865 or NIAS840_RS02940 or PTA89_RS08135 [WP_003705504.1] or NIAS840_RS05830 or NIAS840_RS01865 or PTA89_RS07015 [WP_003705269.1]

28. fructose-1-phosphate kinase (FRUK), EC 2.7.1.56
   ATP + D-Fructose 1-phosphate → ADP + D-Fructose 1,6-bisphosphate + H+  (cytoplasm)
   Genes: ((WP_003704960.1 or NIAS840_RS00705) and unknown gene) or WP_003705756.1 or NIAS840_RS04075

29. glucose-1-phosphate adenylyltransferase (GLGC), EC 2.7.7.27
   ATP + D-Glucose 1-phosphate + H+ → ADP alpha-D-glucoside(2-) + Diphosphate  (cytoplasm)
   Genes: NIAS840_RS01450 and (NIAS840_RS01455 or WP_003705177.1)

30. ATPD-glucose 6-phosphotransferase (HEXb), EC 2.7.1.1
   ATP + beta D-glucose → ADP + beta-D-glucose 6-phosphate + H+  (cytoplasm)
   Genes: NIAS840_RS05110 or PTA89_RS03105 [WP_003705940.1] or PTA89_RS09575 [WP_003699389.1]

31. pyruvate dehydrogenase (dihydrolipoamide) reversible (PDHbr), EC 2.3.1.12
   S-Acetyldihydrolipoamide + CoA ⇌ Acetyl-CoA + dihydrolipoamide  (cytoplasm)
   Genes: NIAS840_RS00750

32. pyruvate dehydrogenase (dihydrolipoamide dehydrogenase) (PDHc), EC 1.8.1.4
   dihydrolipoamide + NAD+ → H+ + lipoamide + NADH  (cytoplasm)
   Genes: NIAS840_RS00745 or NIAS840_RS01625

33. Phosphofructokinase (PFK_2), EC 2.7.1.11
   ATP + D-Tagatose 6-phosphate → ADP + H+ + D-Tagatose 1,6-biphosphate  (cytoplasm)
   Genes: (unknown gene and (NIAS840_RS00705 or WP_003704960.1)) or pfkA [WP_003706276.1] or NIAS840_RS06575 or WP_003705557.1 or NIAS840_RS04935 or WP_003705909.1 or NIAS840_RS03200 or NIAS840_RS04075 or WP_003705756.1

Genes: NIAS840_RS03185, WP_003705554.1, NIAS840_RS04980, NIAS840_RS01380, pgmB, NIAS840_RS09430, NIAS840_RS03450, NIAS840_RS07905, 1029822.3.1515_3.peg, 1029822.3.814_5.peg, 1029822.3.1806_9.peg, WP_003704960.1, NIAS840_RS00705, WP_003705756.1, NIAS840_RS04075, PTA89_RS02655, NIAS840_RS04680, NIAS840_RS01390, NIAS840_RS02445, 1029822.3.1512_11.peg, 1029822.3.281_12.peg, NIAS840_RS01450, NIAS840_RS01455, WP_003705177.1, NIAS840_RS05110, PTA89_RS03105, PTA89_RS09575, PTA89_RS08135, NIAS840_RS02940, PTA89_RS07015, NIAS840_RS05830, NIAS840_RS01865, NIAS840_RS00750, NIAS840_RS00745, NIAS840_RS01625, 1029822.3.1243_22.peg, pfkA, NIAS840_RS06575, WP_003705557.1, NIAS840_RS04935, WP_003705909.1, NIAS840_RS03200, 1029822.3.868_27.peg, 1029822.3.1513_30.peg, 1029822.3.1440_33.peg, 1029822.3.467_33.peg, 1029822.3.482_33.peg, WP_003706547.1, 1029822.3.1244_36.peg, 1029822.3.1514_45.peg